AGORA2 Blautia luti DSM 14534: Sulfur metabolism
Organism: Blautia luti DSM 14534
3 reactions and 8 genes.

reaction | equation | compartment | EC | gene rule | PMID
AMP,sulfite:(FAD) oxidoreductase | AMP + FAD + 2 H+ + Sulfite <=> 5-adenylyl sulfate(2-) + FADH2 | cytosol | 1.8.99.2 | Blautia_luti_DSM_14534.RAST.CDS.1099 and Blautia_luti_DSM_14534.RAST.CDS.1098 | -
Sulfate adenyltransferase | ATP + GTP + H2O + sulfate => 5-adenylyl sulfate(2-) + GDP + phosphate + Diphosphate | cytosol | 2.7.7.4 | Blautia_luti_DSM_14534.RAST.CDS.1101 and Blautia_luti_DSM_14534.RAST.CDS.1100 | -
Thioredoxin reductase (EC 1.8.1.9) | H+ + NADPH + Oxidized thioredoxin <=> NADP+ + Reduced thioredoxin | cytosol | 1.8.1.9 | Blautia_luti_DSM_14534.RAST.CDS.213 or Blautia_luti_DSM_14534.RAST.CDS.1612 or Blautia_luti_DSM_14534.RAST.CDS.2572 or Blautia_luti_DSM_14534.RAST.CDS.935 | -

Genes: Blautia_luti_DSM_14534.RAST.CDS.1099, Blautia_luti_DSM_14534.RAST.CDS.1098, Blautia_luti_DSM_14534.RAST.CDS.1101, Blautia_luti_DSM_14534.RAST.CDS.1100, Blautia_luti_DSM_14534.RAST.CDS.213, Blautia_luti_DSM_14534.RAST.CDS.1612, Blautia_luti_DSM_14534.RAST.CDS.2572, Blautia_luti_DSM_14534.RAST.CDS.935